ROS detoxification in Shigella flexneri 2a str 301
Subsystem of AGORA2 Shigella flexneri 2a str 301, a genome-scale metabolic model of Shigella flexneri 2a str 301, version 2.01. It holds 3 reactions and 6 genes.

- 2 H+ + 2 superoxide => Hydrogen peroxide + O2 in the cytosol. Superoxide Dismutase (EC 1.15.1.1), encoded by sodA or sodB or sodC. KEGG R00275; MetaNetX MNXR104498.
- Hydrogen peroxide + Reduced thioredoxin => 2 H2O + Oxidized thioredoxin in the cytosol. hydrogen peroxide reductase (thioredoxin) (EC 1.11.1.7), encoded by trxA. MetaNetX MNXR84323.
- 2 Hydrogen peroxide => 2 H2O + O2 in the cytosol. Hydrogen-Peroxide:Hydrogen-Peroxide Oxidoreductase Ec:1.11.1.6, encoded by katE or katG. MetaNetX MNXR1045.